Lipopolysaccharide biosynthesis in Helicobacter pylori BM012A
Subsystem of 1407462.3 (emmamglass/PATHGENN), a genome-scale metabolic model of Helicobacter pylori BM012A. It holds 19 reactions and 19 genes.
The model file names no subsystems; reactions are grouped by the subsystem or pathway that their identifiers have in BiGG, VMH, KEGG or MetaCyc, so a group may be only a fragment of its pathway.
The model names genes by KEGG entries, such as heb:U063_1372. These are probably homologs, not this organism's own genes.

- UDP-2,3-bis(3-hydroxytetradecanoyl)glucosamine + H2O => Lipid X + 2 H+ + UMP in the cytosol. Udp-2,3-Diacylglucosamine Pyrophosphatase (EC 3.6.1.54), encoded by heb:U063_1372.
- UDP-2,3-bis(3-hydroxytetradecanoyl)glucosamine + Lipid X <=> Lipid A disaccharide + UDP in the cytosol. Udp-2,3-Bis(3-Hydroxytetradecanoyl)Glucosamine:2,3-Bis-(3-Hydroxytetradecanoyl)-Alpha-D-Glucosaminyl-1-Phosphate 2,3-Bis(3-Hydroxytetradecanoyl)-Glucosaminyltransferase (EC 2.4.1.182), encoded by bacc:BRDCF_p905 or heb:U063_1170.
- Lipid A disaccharide + ATP <=> Lipid IV(A) + ADP + H+ in the cytosol. Lipid-A 4'-Kinase (EC 2.7.1.130), encoded by heb:U063_0670.
- CMP-KDO + Lipid IV(A) <=> KDO-lipid IV(A) + CMP + H+ in the cytosol. Cmp-3-Deoxy-D-Manno-Oct-2-Ulosonate:Lipid Iva 3-Deoxy-D-Manno-Oct-2-Ulosonate Transferase (EC 2.4.99.12), encoded by hhl:Halha_2401 or aace:A0U92_05830 or heb:U063_0715.
- CMP-KDO + KDO-lipid IV(A) <=> kdo2-lipid iva + CMP + H+ in the cytosol. Cmp-3-Deoxy-D-Manno-Oct-2-Ulosonate:(Kdo)-Lipid Iva 3-Deoxy-D-Manno-Oct-2-Ulosonate Transferase (EC 2.4.99.13), encoded by hhl:Halha_2401 or aace:A0U92_05830 or heb:U063_0715.
- Dodecanoyl-ACP + kdo2-lipid iva <=> Lauroyl-KDO2-lipid IV(A) + ACP in the cytosol. LAUROYLACYLTRAN-RXN (EC 2.3.1.-, 2.3.1.241), encoded by heb:U063_0620.
- ACP + UDP-2,3-bis(3-hydroxytetradecanoyl)glucosamine <=> UDP-3-O-(beta-hydroxymyristoyl)-D-glucosamine + HMA in the cytosol. (3R)-3-Hydroxymyristoyl-[Acyl-Carrier Protein]:Udp-3-O-[(3R)-3-Hydroxymyristoyl]-Alpha-D-Glucosamine N-Acetyltransferase (EC 2.3.1.191), encoded by heb:U063_0536.
- H2O + UDP-3-O-(beta-hydroxymyristoyl)-N-acetylglucosamine <=> Acetate + UDP-3-O-(beta-hydroxymyristoyl)-D-glucosamine in the cytosol. LpxC deacetylase (EC 3.5.1.108), encoded by heb:U063_1256.
- UDP-N-acetylglucosamine + H+ + HMA <=> UDP-3-O-(beta-hydroxymyristoyl)-N-acetylglucosamine + ACP in the cytosol. (R)-3-Hydroxytetradecanoly-[Acyl-Carrier-Protein]:Udp-N-Acetyl-Glucosamine 3-O-(3-Hydroxytetradecanoyl)Transferase (EC 2.3.1.129), encoded by heb:U063_0080.
- D-Arabinose5-phosphate + H2O + Phosphoenolpyruvate => 3-Deoxy-D-manno-octulosonate8-phosphate + Phosphate in the cytosol. 2-Dehydro-3-deoxy-D-octonate-8-phosphate (EC 2.5.1.55, 4.1.2.16), encoded by heb:U063_0003.
- H2O + 3-Deoxy-D-manno-octulosonate8-phosphate => Phosphate + KDO in the cytosol. 3-Deoxy-Manno-Octulosonate-8-Phosphatase (EC 3.1.3.45), encoded by heb:U063_1609 or era:ERE_05920.
- KDO + CTP => CMP-KDO + PPi + H+ in the cytosol. CTP:3-deoxy-D-manno-octulosonate cytidylyltransferase (EC 2.7.7.38), encoded by heb:U063_0572.
- (5R)-5-[(1R)-1-hydroxy-2-(phosphonatooxy)ethyl]-1-O-phosphonato-alpha-D-lyxopyranose + H2O <=> 1-O-phosphonato-D-glycero-alpha-D-manno-heptopyranose + Phosphate in the cytosol. D-Glycero-Alpha-D-Manno-Heptose 1,7-Bisphosphate 7-Phosphohydrolase (EC 3.1.3.83), encoded by heb:U063_1163.
- Sedoheptulose7-phosphate <=> D-Glycero-D-manno-heptose7-phosphate in the cytosol. sedoheptulose 7-phosphate isomerase (EC 5.3.1.28), encoded by heb:U063_1160.
- D-Glycero-D-manno-heptose7-phosphate + ATP <=> D-Glycero-D-manno-heptose1-7-bisphosphate + ADP + H+ in the cytosol. D-glycero-D-manno-heptose 7-phosphate kinase (EC 2.7.1.167), encoded by heb:U063_1161.
- H2O + D-Glycero-D-manno-heptose1-7-bisphosphate <=> Phosphate + D-Glycero-D-manno-heptose1-phosphate in the cytosol. D-Glycero-Beta-D-Manno-Heptose 1,7-Bisphosphate 7-Phosphohydrolase (EC 3.1.3.82), encoded by heb:U063_1163.
- D-Glycero-D-manno-heptose1-phosphate + ATP => PPi + ADP-D-glycero-D-manno-heptose in the cytosol. D-glycero-D-manno-hepose 1-phosphate adenyltransferase (EC 2.7.7.70), encoded by heb:U063_1161.
- ADP-D-glycero-D-manno-heptose <=> ADP-L-glycero-D-manno-heptose in the cytosol. ADP-D-glycero-D-manno-heptose 6-epimerase (EC 5.1.3.20), encoded by heb:U063_1162.
- Sedoheptulose7-phosphate <=> (5R)-5-[(1R)-1-hydroxy-2-(phosphonatooxy)ethyl]-alpha-D-lyxopyranose in the cytosol. D-glycero-alpha-D-manno-heptose 7-phosphate aldose-ketose-isomerase (EC 5.3.1.28), encoded by heb:U063_1160.

Genes: heb:U063_1256, heb:U063_0670, heb:U063_1372, heb:U063_1162, hhl:Halha_2401, aace:A0U92_05830, heb:U063_0715, heb:U063_0536, heb:U063_0003, heb:U063_0620, heb:U063_1161, heb:U063_1163, heb:U063_1160, bacc:BRDCF_p905, heb:U063_1170, heb:U063_0572, heb:U063_1609, era:ERE_05920, heb:U063_0080